output (mishakula-group/BioEMMA_article): beta-(1,4)-mannan degradation
Organism: an organism or community that the file does not name
3 reactions and 3 genes.

reaction | equation | compartment | EC | gene rule | PMID
D-mannose-6-phosphate aldose-ketose-isomerase | D-mannose-6-phosphate <=> D-fructose-6-phosphate | cytosol | 5.3.1.8 | BJKHBEAE_00380 or BJKHBEAE_03281 | -
D-Mannose 6-phosphate 1,6-phosphomutase | D-mannose-6-phosphate <=> D-Mannose1-phosphate | cytosol | 5.4.2.8 | BJKHBEAE_03280 | -
D-mannose-6-phosphate aldose-ketose-isomerase | D-mannose-6-phosphate <=> 6-O-phosphonato-beta-D-fructofuranose | cytosol | 5.3.1.8 | BJKHBEAE_00380 or BJKHBEAE_03281 | -